Cardiolipin Biosynthesis CL(11:0/i-16:0/19:0/i-20:0) (PW189921)

Organism: Homo sapiens
Category: Metabolic

Summary:
Cardiolipin (CL) is an important component of the inner mitochondrial membrane where it constitutes about 20% of the total lipid composition. It is essential for the optimal function of numerous enzymes that are involved in mitochondrial energy metabolism (Wikipedia). Cardiolipin biosynthesis occurs mainly in the mitochondria, but there also exists an alternative synthesis route for CDP-diacylglycerol that takes place in the endoplasmic reticulum. This second route may supplement this pathway. All membrane-localized enzymes are coloured dark green in the image. First, dihydroxyacetone phosphate (or glycerone phosphate) from glycolysis is used by the cytosolic enzyme glycerol-3-phosphate dehydrogenase [NAD(+)] to synthesize sn-glycerol 3-phosphate. Second, the mitochondrial outer membrane enzyme glycerol-3-phosphate acyltransferase esterifies an acyl-group to the sn-1 position of sn-glycerol 3-phosphate to form 1-acyl-sn-glycerol 3-phosphate (lysophosphatidic acid or LPA). Third, the enzyme 1-acyl-sn-glycerol-3-phosphate acyltransferase converts LPA into phosphatidic acid (PA or 1,2-diacyl-sn-glycerol 3-phosphate) by esterifying an acyl-group to the sn-2 position of the glycerol backbone. PA is then transferred to the inner mitochondrial membrane to continue cardiolipin synthesis. Fourth, magnesium-dependent phosphatidate cytidylyltransferase catalyzes the conversion of PA into CDP-diacylglycerol. Fifth, CDP-diacylglycerol--glycerol-3-phosphate 3-phosphatidyltransferase synthesizes phosphatidylglycerophosphate (PGP). Sixth, phosphatidylglycerophosphatase and protein-tyrosine phosphatase dephosphorylates PGP to form phosphatidylglycerol (PG). Last, cardiolipin synthase catalyzes the synthesis of cardiolipin by transferring a phosphatidyl group from a second CDP-diacylglycerol to PG. It requires a divalent metal cation cofactor.

Reactions among these elements:
1. Dihydroxyacetone phosphate + NADH => Glycerol 3-phosphate + NAD; catalysed by Glycerol-3-phosphate dehydrogenase [NAD(+)], cytoplasmic (GPD1)

Proteins:
Glycerol-3-phosphate dehydrogenase [NAD(+)], cytoplasmic (GPD1, P21695); 1-Acyl-sn-glycerol-3-phosphate acyltransferase epsilon (AGPAT5, Q9NUQ2); Phosphatidate cytidylyltransferase 2 (CDS2, O95674); CDP-diacylglycerol--glycerol-3-phosphate 3-phosphatidyltransferase, mitochondrial (PGS1, Q32NB8); Phosphatidylglycerophosphatase and protein-tyrosine phosphatase 1 (PTPMT1, Q8WUK0); Glycerol-3-phosphate acyltransferase

Genes in the diagram:
GPAM

Metabolites:
Coenzyme A; Cytidine monophosphate; Cytidine triphosphate; Dihydroxyacetone phosphate; Glycerol 3-phosphate; Hydrogen Ion; Isohexadecanoyl-CoA; NAD; NADH; PG(16:0/16:0); Phosphate; Pyrophosphate; Undecanoyl-CoA; Water

References:
PMID 16678169, PMID 21173190, PMID 22409430, PMID 18238778, PMID 16460752